One subsystem of StreptococcusEquinus.mdl (vicru93/Community-scale-metabolic-modelling-in-AD), a genome-scale metabolic model of an organism or community that the file does not name: 25 reactions and 32 genes.
The model file names no subsystems; reactions are grouped by the subsystem or pathway that their identifiers have in BiGG, VMH, KEGG or MetaCyc, so a group may be only a fragment of its pathway.

1. acetyl-CoA:L-serine O-acetyltransferase, EC 2.3.1.30
   Acetyl-CoA + L-Serine -> CoA + O-Acetyl-L-serine  (cytosol)
   Genes: REF_streptococcus_equinus_RAST.CDS.167 and REF_streptococcus_equinus_RAST.CDS.167_mRNA
   Rhea 24563; KEGG R00586; MetaNetX MNXR104275

2. O3-acetyl-L-serine:hydrogen-sulfide 2-amino-2-carboxyethyltransferase, EC 2.5.1.47, 2.5.1.65
   H2S + O-Acetyl-L-serine -> Acetate + L-Cysteine  (cytosol)
   Genes: REF_streptococcus_equinus_RAST.CDS.53_mRNA and REF_streptococcus_equinus_RAST.CDS.53
   Rhea 14832; KEGG R00897; MetaNetX MNXR97007

3. O-Acetyl-L-homoserine succinate-lyase (adding cysteine), EC 2.5.1.48
   L-Cysteine + O-Acetyl-L-homoserine <-> Acetate + H+ + Cystathionine  (cytosol)
   Genes: REF_streptococcus_equinus_RAST.CDS.1190 and REF_streptococcus_equinus_RAST.CDS.1190_mRNA
   Rhea 30934; KEGG R03217; MetaNetX MNXR95637, MNXR134353

4. L-Cysteine:2-oxoglutarate aminotransferase, EC 2.6.1.1, 2.6.1.3
   2-Oxoglutarate + L-Cysteine <-> L-Glutamate + Mercaptopyruvate  (cytosol)
   Genes: REF_streptococcus_equinus_RAST.CDS.1342 and REF_streptococcus_equinus_RAST.CDS.1453 and REF_streptococcus_equinus_RAST.CDS.1342_mRNA and REF_streptococcus_equinus_RAST.CDS.559_mRNA and REF_streptococcus_equinus_RAST.CDS.555 and REF_streptococcus_equinus_RAST.CDS.559 and REF_streptococcus_equinus_RAST.CDS.1453_mRNA
   Rhea 17444; KEGG R00895; MetaNetX MNXR96990

5. 2-keto-4-methylthiobutyrate transamination, EC 2.6.1.5, 2.6.1.57
   L-Glutamate + 4-methylthio 2-oxobutyrate <-> 2-Oxoglutarate + L-Methionine  (cytosol)
   Genes: REF_streptococcus_equinus_RAST.CDS.446 and REF_streptococcus_equinus_RAST.CDS.446_mRNA
   Rhea 25799; KEGG R07396; MetaNetX MNXR95923

6. L-Cysteate:2-oxoglutarate aminotransferase, EC 2.6.1.1
   2-Oxoglutarate + L-Cysteate <-> L-Glutamate + 3-Sulfopyruvate  (cytosol)
   Genes: REF_streptococcus_equinus_RAST.CDS.1342 and REF_streptococcus_equinus_RAST.CDS.1453 and REF_streptococcus_equinus_RAST.CDS.1342_mRNA and REF_streptococcus_equinus_RAST.CDS.559_mRNA and REF_streptococcus_equinus_RAST.CDS.555 and REF_streptococcus_equinus_RAST.CDS.559 and REF_streptococcus_equinus_RAST.CDS.1453_mRNA
   KEGG R02433; MetaNetX MNXR95161

7. 5-Methyltetrahydropteroyltri-L-glutamate:L-homocysteine S-methyltransferase, EC 2.1.1.14
   Homocysteine + 5-Methyltetrahydropteroyltri-L-glutamate <-> L-Methionine + Tetrahydropteroyltri-L-glutamate  (cytosol)
   Genes: REF_streptococcus_equinus_RAST.CDS.1525_mRNA and REF_streptococcus_equinus_RAST.CDS.1525 and REF_streptococcus_equinus_RAST.CDS.511 and REF_streptococcus_equinus_RAST.CDS.511_mRNA
   Rhea 21199; KEGG R04405; MetaNetX MNXR101555, MNXR138611

8. ATP:L-methionine S-adenosyltransferase, EC 2.5.1.6
   H2O + ATP + L-Methionine -> Phosphate + PPi + S-Adenosyl-L-methionine + H+  (cytosol)
   Genes: REF_streptococcus_equinus_RAST.CDS.483 and REF_streptococcus_equinus_RAST.CDS.483_mRNA
   Rhea 21081, 21083; KEGG R00177; MetaNetX MNXR101407

9. S-Adenosyl-L-methionine:L-homocysteine S-methyltransferase, EC 2.1.1.10
   S-Adenosyl-L-methionine + Homocysteine -> S-Adenosyl-homocysteine + L-Methionine + H+  (cytosol)
   Genes: REF_streptococcus_equinus_RAST.CDS.1584 and REF_streptococcus_equinus_RAST.CDS.1584_mRNA
   Rhea 21823; KEGG R00650; MetaNetX MNXR100577, MNXR138506

10. S-Adenosyl-L-homocysteine homocysteinylribohydrolase, EC 3.2.2.9
   H2O + S-Adenosyl-homocysteine <-> Adenine + S-Ribosylhomocysteine  (cytosol)
   Genes: REF_streptococcus_equinus_RAST.CDS.1233
   Rhea 17806, 17808; KEGG R00194; MetaNetX MNXR95625

11. Methylthioadenosine methylthioribohydrolase, EC 3.2.2.16, 3.2.2.9
   H2O + 5-Methylthioadenosine <-> Adenine + 5-Methylthio-D-ribose  (cytosol)
   Genes: REF_streptococcus_equinus_RAST.CDS.1233
   Rhea 13618, 13620; KEGG R01401; MetaNetX MNXR101744, MNXR138642

12. S-(5-deoxy-D-ribos-5-yl)-L-homocysteine homocysteine-lyase[(4S)-4,5-dihydroxypentan-2,3-dione-forming], EC 4.4.1.21
   S-Ribosylhomocysteine -> Homocysteine + N-(3-Oxododecanoyl)homoserine lactone  (cytosol)
   Genes: REF_streptococcus_equinus_RAST.CDS.67
   Rhea 17756; KEGG R01291; MetaNetX MNXR138792, MNXR142590

13. L-methionine:oxidized-thioredoxin S-oxidoreductase, EC 1.8.4.13, 1.8.4.14
   H2O + L-Methionine + trdox <-> L-Methionine S-oxide + trdrd  (cytosol)
   Genes: (REF_streptococcus_equinus_RAST.CDS.1243_mRNA and REF_streptococcus_equinus_RAST.CDS.1243) or (REF_streptococcus_equinus_RAST.CDS.478_mRNA and REF_streptococcus_equinus_RAST.CDS.478)
   KEGG R02025; MetaNetX MNXR101484

14. O-acetyl-L-homoserine acetate-lyase (L-homocysteine forming)
   H2S2O3 + O-Acetyl-L-homoserine + trdrd -> Acetate + H+ + Sulfite + Homocysteine + trdox  (cytosol)
   Genes: REF_streptococcus_equinus_RAST.CDS.1642
   KEGG R02026; MetaNetX MNXR138033, MNXR95622

15. S-adenosyl-L-methionine carboxy-lyase [(5-deoxy-5-adenosyl)(3-aminopropyl)methylsulfonium-forming], EC 4.1.1.50
   S-Adenosyl-L-methionine + H+ -> CO2 + S-Adenosylmethioninamine  (cytosol)
   Rhea 15984, 15982; KEGG R00178; MetaNetX MNXR95455

16. S-Adenosylmethioninamine:putrescine 3-aminopropyltransferase, EC 2.5.1.16
   S-Adenosylmethioninamine + Putrescine -> H+ + 5-Methylthioadenosine + Spermidine  (cytosol)
   Rhea 12724; KEGG R01920; MetaNetX MNXR95860

17. S-methyl-5'-thioadenosine:phosphate S-methyl-5-thio-alpha-D-ribosyl-transferase, EC 2.4.2.28
   Phosphate + 5-Methylthioadenosine -> Adenine + methylthioribose-1-phosphate  (cytosol)
   Rhea 11855, 11853; KEGG R01402; MetaNetX MNXR101745

18. 5-Methylthio-5-deoxy-D-ribose-1-phosphate ketol-isomerase, EC 5.3.1.23
   methylthioribose-1-phosphate -> methylthioribulose-1-phosphate  (cytosol)
   Rhea 19990, 19992; KEGG R04420; MetaNetX MNXR101759

19. S-Methyl-5-thio-D-ribulose-1-phosphate hydro-lyase, EC 4.2.1.109
   methylthioribulose-1-phosphate -> 2,3-diketo5-methylthio-1-phosphopentane + H2O  (cytosol)
   Rhea 15550, 15552; KEGG R07392; MetaNetX MNXR125830

20. O-Succinyl-L-homoserine succinate-lyase (adding cysteine), EC 2.5.1.48, 4.2.99.9
   L-Cysteine + O-Succinyl-L-homoserine -> Succinate + H+ + (2R)-2-azaniumyl-4-{[(2R)-2-azaniumyl-2-carboxylatoethyl]sulfanyl}butanoate  (cytosol)
   Genes: (REF_streptococcus_equinus_RAST.CDS.1190 and REF_streptococcus_equinus_RAST.CDS.1190_mRNA) or REF_streptococcus_equinus_RAST.CDS.1642
   Rhea 20400, 20398; KEGG R03260; MetaNetX MNXR104380

21. RXN-721
   L-Cysteine + O-Acetyl-L-homoserine -> Acetate + H+ + (2R)-2-azaniumyl-4-{[(2R)-2-azaniumyl-2-carboxylatoethyl]sulfanyl}butanoate  (cytosol)
   Genes: REF_streptococcus_equinus_RAST.CDS.1190 and REF_streptococcus_equinus_RAST.CDS.1190_mRNA
   KEGG R03217

22. O-acetyl-L-homoserine:hydrogen sulfide S-(3-amino-3-carboxypropyl)transferase, EC 2.5.1.49, 4.2.99.10
   H2S + O-Acetyl-L-homoserine -> Acetate + Homocysteine  (cytosol)
   Genes: REF_streptococcus_equinus_RAST.CDS.1642
   Rhea 27825; KEGG R01287; MetaNetX MNXR95631, MNXR138035

23. Succinyl-CoA:L-homoserine O-succinyltransferase, EC 2.3.1.46
   Succinyl-CoA + L-Homoserine -> CoA + O-Succinyl-L-homoserine  (cytosol)
   Genes: REF_streptococcus_equinus_RAST.CDS.523_mRNA and REF_streptococcus_equinus_RAST.CDS.523
   Rhea 22011, 22009; KEGG R01777; MetaNetX MNXR100741

24. O4-succinyl-L-homoserine:hydrogen sulfide S-(3-amino-3-carboxypropyl)transferase, EC 2.5.1.48, 2.5.1.-
   H2S + O-Succinyl-L-homoserine -> Succinate + Homocysteine  (cytosol)
   Genes: (REF_streptococcus_equinus_RAST.CDS.1190 and REF_streptococcus_equinus_RAST.CDS.1190_mRNA) or REF_streptococcus_equinus_RAST.CDS.1642
   Rhea 27829; KEGG R01288; MetaNetX MNXR104382, MNXR138828

25. O-Succinyl-L-homoserine succinate-lyase (deaminating; 2-oxobutanoate-forming), EC 4.3.1.-, 2.5.1.48
   H2O + O-Succinyl-L-homoserine -> NH3 + Succinate + H+ + 2-Oxobutyrate  (cytosol)
   Genes: REF_streptococcus_equinus_RAST.CDS.1190 and REF_streptococcus_equinus_RAST.CDS.1190_mRNA
   KEGG R00999; MetaNetX MNXR104384

Subsystem: Cysteine and methionine metabolism